MALME_3M_Zielinski_2017_core (PhysiCelldFBA/dfba_sbml_models): R Group Synthesis
Organism: Homo sapiens
5 reactions.
The model file names no subsystems; reactions are grouped by the subsystem or pathway that their identifiers have in BiGG, VMH, KEGG or MetaCyc, so a group may be only a fragment of its pathway.

1. R group coenzyme a ligase
   R total Coenzyme A + H2O <-> R total + CoA + H+  (cytosol)

2. R group coenzyme a ligase
   R total 2 coenzyme A + H2O <-> R total 2 position + CoA + H+  (cytosol)

3. R group to palmitate conversion
   R total Coenzyme A <-> Palmitoyl-CoA (n-C16:0CoA)  (cytosol)

4. R group artificial flux
   Palmitoyl-CoA (n-C16:0CoA) -> R group 1 Coenzyme A homo sapiens  (cytosol)

5. R group to palmitate conversion
   R total 2 coenzyme A <-> Palmitoyl-CoA (n-C16:0CoA)  (cytosol)